C_beijerinckii_791 (DriesClose/Validation-PaRMMoSaHN): L-aspartate degradation III (anaerobic)
Organism: an organism or community that the file does not name
4 reactions and 4 genes.

- NH3 + ATP + L-Glutamate => Phosphate + H+ + ADP + L-Glutamine in the cytosol. L-Glutamate:ammonia ligase (ADP-forming) (EC 6.3.1.2), encoded by HFBJIN_21395.
- L-Aspartate => NH3 + Fumarate in the cytosol. L-Aspartate ammonia-lyase (EC 4.3.1.1), encoded by HFBJIN_12180 or HFBJIN_16740 or HFBJIN_16900.
- NH3 + ATP + Undecaprenyl-diphospho-N-acetylmuramoyl-(N-acetylglucosamine)-L-alanyl-D-glutamyl-L-lysyl-D-alanyl-D-alanine => Phosphate + H+ + ADP + Undecaprenyl-diphospho-N-acetylmuramoyl-(N-acetylglucosamine)-L-alanyl-D-glutaminyl-L-lysyl-D-alanyl-D-alanine in the cytosol. glutamine synthetase, putative (EC 6.3.1.2), encoded by HFBJIN_21395.
- NH3 + ATP + Undecaprenyl-diphospho-N-acetylmuramoyl--N-acetylglucosamine-L-ala-D-glu-meso-2-6-diaminopimeloyl-D-ala-D-ala => Phosphate + H+ + ADP + Undecaprenyl-diphospho-N-acetylmuramoyl-(N-acetylglucosamine)-L-alanyl-D-glutaminyl-meso-2,6-diaminopimeloyl-D-alanyl-D-alanine in the cytosol. glutamine synthetase, putative (EC 6.3.1.2), encoded by HFBJIN_21395.